# Cardiolipin Biosynthesis CL(20:4(5Z,8Z,11Z,14Z)/20:3(11Z,14Z,17Z)/18:1(9Z)/20:3(11Z,14Z,17Z)) (SMP0248820)

Organism: Homo sapiens
Category: Metabolite Pathway / Metabolic

## Description
Cardiolipin (CL) is an important component of the inner mitochondrial membrane where it constitutes about 20% of the total lipid composition. It is essential for the optimal function of numerous enzymes that are involved in mitochondrial energy metabolism (Wikipedia). Cardiolipin biosynthesis occurs mainly in the mitochondria, but there also exists an alternative synthesis route for CDP-diacylglycerol that takes place in the endoplasmic reticulum. This second route may supplement this pathway. All membrane-localized enzymes are coloured dark green in the image. First, dihydroxyacetone phosphate (or glycerone phosphate) from glycolysis is used by the cytosolic enzyme glycerol-3-phosphate dehydrogenase [NAD(+)] to synthesize sn-glycerol 3-phosphate. Second, the mitochondrial outer membrane enzyme glycerol-3-phosphate acyltransferase esterifies an acyl-group to the sn-1 position of sn-glycerol 3-phosphate to form 1-acyl-sn-glycerol 3-phosphate (lysophosphatidic acid or LPA). Third, the enzyme 1-acyl-sn-glycerol-3-phosphate acyltransferase converts LPA into phosphatidic acid (PA or 1,2-diacyl-sn-glycerol 3-phosphate) by esterifying an acyl-group to the sn-2 position of the glycerol backbone. PA is then transferred to the inner mitochondrial membrane to continue cardiolipin synthesis. Fourth, magnesium-dependent phosphatidate cytidylyltransferase catalyzes the conversion of PA into CDP-diacylglycerol. Fifth, CDP-diacylglycerol--glycerol-3-phosphate 3-phosphatidyltransferase synthesizes phosphatidylglycerophosphate (PGP). Sixth, phosphatidylglycerophosphatase and protein-tyrosine phosphatase dephosphorylates PGP to form phosphatidylglycerol (PG). Last, cardiolipin synthase catalyzes the synthesis of cardiolipin by transferring a phosphatidyl group from a second CDP-diacylglycerol to PG. It requires a divalent metal cation cofactor.

## Reactions among these elements
1. Dihydroxyacetone phosphate + NADH => Glycerol 3-phosphate + NAD; enzyme: Glycerol-3-phosphate dehydrogenase [NAD(+)], cytoplasmic (GPD1)
2. Arachidonyl-CoA + Glycerol 3-phosphate => Coenzyme A + LysoPA(20:4(5Z,8Z,11Z,14Z)/0:0); enzyme: Glycerol-3-phosphate acyltransferase (GPAM)

## Proteins
Glycerol-3-phosphate dehydrogenase [NAD(+)], cytoplasmic (GPD1, P21695); 1-Acyl-sn-glycerol-3-phosphate acyltransferase epsilon (AGPAT5, Q9NUQ2); Phosphatidate cytidylyltransferase 2 (CDS2, O95674); CDP-diacylglycerol--glycerol-3-phosphate 3-phosphatidyltransferase, mitochondrial (PGS1, Q32NB8); Phosphatidylglycerophosphatase and protein-tyrosine phosphatase 1 (PTPMT1, Q8WUK0); Cardiolipin synthase (CRLS1, Q9UJA2); Glycerol-3-phosphate acyltransferase

## Genes in the diagram
GPAM

## Metabolites
Arachidonyl-CoA; Coenzyme A; Cytidine monophosphate; Cytidine triphosphate; Dihydroxyacetone phosphate; Eicosatrienoyl-CoA; Glycerol 3-phosphate; Hydrogen Ion; LysoPA(20:4(5Z,8Z,11Z,14Z)/0:0); NAD; NADH; PG(16:0/16:0); Phosphate; Pyrophosphate; Water

## References
PMID 16678169, PMID 21173190, PMID 22409430, PMID 18238778, PMID 24549054, PMID 7772607, PMID 14702039, PMID 17974005